Path2Models BMID000000142838: Alanine, aspartate and glutamate metabolism
Organism: Neisseria meningitidis serogroup A (strain WUE 2594)
28 reactions and 19 genes.
The model assigns no subsystems; reactions are grouped by the KEGG pathway of their KEGG reaction, so a group may be only a fragment of its pathway. Arrows are two-way because the pipeline did not curate directions.

reaction | equation | compartment | EC | gene rule | PMID
5-phosphoribosylamine:diphosphate phospho-alpha-D-ribosyltransferase (glutamate-amidating) | H2O + L-glutamine zwitterion + 5-phosphoribosyl diphosphate <-> diphosphate(3-) + 5-phosphonato-D-ribosylaminium(1-) + L-glutamate | intracellular | 2.4.2.14 | NMAA_0527 | -
hydrogen-carbonate:L-glutamine amido-ligase (ADP-forming, carbamate-phosphorylating) | H2O + 2 ATP + L-glutamine zwitterion + bicarbonate <-> 2 H(+) + carbamoyl phosphate(2-) + 2 ADP + L-glutamate + phosphate | intracellular | 6.3.5.5 | NMAA_0293 or NMAA_0297 | -
carbamoyl-phosphate:L-aspartate carbamoyltransferase | H(+) + N-carbamoyl-L-aspartate(2-) + phosphate <-> carbamoyl phosphate(2-) + L-aspartate(1-) | intracellular | 2.1.3.2 | NMAA_1874 or NMAA_1875 | -
IMP:L-aspartate ligase (GDP-forming) | H(+) + IMP(2-) + L-aspartate(1-) + GTP <-> 2 H(+) + GDP(2-) + N(6)-(1,2-dicarboxylatoethyl)-AMP(4-) + phosphate | intracellular | 6.3.4.4 | NMAA_0643 | -
N6-(1,2-dicarboxyethyl)AMP AMP-lyase (fumarate-forming) | AMP + fumarate(2-) <-> N(6)-(1,2-dicarboxylatoethyl)-AMP(4-) | intracellular | 4.3.2.2 | NMAA_1696 | -
L-Asparagine amidohydrolase | NH4(+) + L-aspartate(1-) <-> L-asparagine zwitterion + H2O | intracellular | 3.5.1.1, 3.5.1.38, 3.5.5.4 | NMAA_1405 | -
L-aspartate:ammonia ligase (AMP-forming) | H(+) + diphosphate(3-) + AMP + L-asparagine zwitterion <-> NH4(+) + ATP + L-aspartate(1-) | intracellular | 6.3.1.1, 6.3.5.4 | NMAA_1405 | -
L-Aspartic acid:oxygen oxidoreductase (deaminating) | H2O + dioxygen + L-aspartate(1-) <-> NH4(+) + hydrogen peroxide + oxaloacetate | intracellular | 1.4.3.15, 1.4.3.16, 1.4.3.2 | NMAA_1538 | -
L-Aspartate ammonia-lyase | NH4(+) + fumarate(2-) <-> L-aspartate(1-) | intracellular | 3.5.1.38, 4.3.1.1 | NMAA_0989 | -
L-Citrulline:L-aspartate ligase (AMP-forming) | H(+) + diphosphate(3-) + AMP + (N(omega)-L-arginino)succinate(1-) <-> L-citrulline zwitterion + ATP + L-aspartate(1-) | intracellular | 6.3.4.5 | NMAA_0041 | -
L-aspartate:L-glutamine amido-ligase (AMP-forming) | H2O + ATP + L-glutamine zwitterion + L-aspartate(1-) <-> H(+) + diphosphate(3-) + AMP + L-asparagine zwitterion + L-glutamate | intracellular | 6.3.5.4 | NMAA_1405 | -
L-Alanine:2-oxoglutarate aminotransferase | pyruvate + L-glutamate <-> 2-oxoglutarate + L-alanine zwitterion | intracellular | 2.6.1.2 | NMAA_1179 | -
L-glutamate:NAD+ oxidoreductase (deaminating) | H2O + NAD(+) + L-glutamate <-> H(+) + NADH(2-) + NH4(+) + 2-oxoglutarate | intracellular | 1.4.1.2, 1.4.1.3, 1.4.1.4 | NMAA_1182 or NMAA_1421 | -
L-Glutamate:NADP+ oxidoreductase (deaminating) | H2O + NADP(+) + L-glutamate <-> H(+) + NH4(+) + 2-oxoglutarate + NADPH | intracellular | 1.4.1.13, 1.4.1.2, 1.4.1.3, 1.4.1.4 | NMAA_1421 or NMAA_1182 | -
L-glutamate:NAD+ oxidoreductase (transaminating) | H(+) + NADH(2-) + 2-oxoglutarate + L-glutamine zwitterion <-> NAD(+) + 2 L-glutamate | intracellular | 1.4.1.14 | NMAA_1182 or NMAA_1421 | -
L-Glutamate:ammonia ligase (ADP-forming) | H(+) + L-glutamine zwitterion + ADP + phosphate <-> NH4(+) + ATP + L-glutamate | intracellular | 6.3.1.2 | NMAA_1570 | -
(S)-1-pyrroline-5-carboxylate:NAD+ oxidoreductase | 2 H2O + (S)-1-pyrroline-5-carboxylate + NAD(+) <-> H(+) + NADH(2-) + L-glutamate | intracellular | 1.5.1.-, 1.5.1.12 | NMAA_1533 | -
(S)-1-pyrroline-5-carboxylate:NADP+ oxidoreductase | 2 H2O + (S)-1-pyrroline-5-carboxylate + NADP(+) <-> H(+) + NADPH + L-glutamate | intracellular | 1.5.1.12 | NMAA_1533 | -
L-glutamine:D-fructose-6-phosphate isomerase (deaminating) | L-glutamine zwitterion + beta-D-fructofuranose 6-phosphate(2-) <-> 2-ammonio-2-deoxy-D-glucopyranose 6-phosphate(1-) + L-glutamate | intracellular | 2.6.1.16 | NMAA_0021 | -
L-Glutamine amidohydrolase | H2O + L-glutamine zwitterion <-> NH4(+) + L-glutamate | intracellular | 1.4.1.13, 1.4.7.1, 3.5.1.2, 3.5.1.38, 4.3.3.6, 6.3.5.4, 6.3.5.5 | NMAA_1570 | -
L-Glutamate:NADP+ oxidoreductase (transaminating) | H(+) + 2-oxoglutarate + L-glutamine zwitterion + NADPH <-> NADP(+) + 2 L-glutamate | intracellular | 1.4.1.13 | NMAA_1182 or NMAA_1421 | -
L-Aspartate:2-oxoglutarate aminotransferase | oxaloacetate + L-glutamate <-> 2-oxoglutarate + L-aspartate(1-) | intracellular | 2.6.1.1 | NMAA_1179 | -
L-alanine:oxaloacetate aminotransferase | pyruvate + L-aspartate(1-) <-> L-alanine zwitterion + oxaloacetate | intracellular | 2.6.1.12 | NMAA_1179 | -
L-Alanine:glyoxylate aminotransferase | pyruvate + glycine <-> L-alanine zwitterion + glyoxylate | intracellular | 2.6.1.44 | NMAA_1179 | -
L-Alanine:NAD+ oxidoreductase (deaminating) | H2O + L-alanine zwitterion + NAD(+) <-> H(+) + NADH(2-) + NH4(+) + pyruvate | intracellular | 1.4.1.1 | NMAA_1179 | -
Succinate-semialdehyde:NAD+ oxidoreductase | 2 H(+) + NADH(2-) + succinate(2-) <-> 4-oxobutanoate + H2O + NAD(+) | intracellular | 1.2.1.16, 1.2.1.24 | NMAA_1191 | -
Succinate-semialdehyde:NADP+ oxidoreductase | 2 H(+) + succinate(2-) + NADPH <-> 4-oxobutanoate + H2O + NADP(+) | intracellular | 1.2.1.16, 1.2.1.79 | NMAA_1191 | -
2-(Nomega-L-arginino)succinate arginine-lyase (fumarate-forming) | L-argininium(1+) + fumarate(2-) <-> (N(omega)-L-arginino)succinate(1-) | intracellular | 4.3.2.1 | NMAA_0485 | -